AGORA2 Cutibacterium acnes HL038PA1: Fatty acid synthesis
Organism: Cutibacterium acnes HL038PA1
117 reactions and 10 genes.

1. 2-methylpropionyl-ACPmalonyl-[acyl-carrier-protein] C-acyltransferase (decarboxylating), EC 2.3.1.41
   2-methylpropionyl-ACP,isobutyryl-ACP + H+ + Malonyl-[acyl-carrier protein] -> 4-methyl-3-oxo-pentanoyl-ACP + acyl carrier protein + CO2  (cytosol)
   Genes: HMPREF9583_RS04090 and HMPREF9583_RS04100

2. 4-methyl-3-oxo-pentanoyl-ACPNADP+ oxidoreductase, EC 1.1.1.100
   4-methyl-3-oxo-pentanoyl-ACP + H+ + NADPH <-> 4-methyl-3-hydroxy-pentanoyl-ACP + NADP+  (cytosol)
   Genes: HMPREF9583_RS06570 or HMPREF9583_RS00660 or HMPREF9583_RS08625

3. 3-methylbutanoyl-ACPmalonyl-[acyl-carrier-protein] C-acyltransferase (decarboxylating), EC 2.3.1.41
   3-methylbutanoyl-ACP,isovaleryl-ACP + H+ + Malonyl-[acyl-carrier protein] -> 5-methyl-3-oxo-hexanoyl-ACP + acyl carrier protein + CO2  (cytosol)
   Genes: HMPREF9583_RS04100 and HMPREF9583_RS04090

4. 5-methyl-3-oxo-hexanoyl-ACPNADP+ oxidoreductase, EC 1.1.1.100
   5-methyl-3-oxo-hexanoyl-ACP + H+ + NADPH <-> 5-methyl-3-hydroxy-hexanoyl-ACP + NADP+  (cytosol)
   Genes: HMPREF9583_RS00660 or HMPREF9583_RS08625 or HMPREF9583_RS06570

5. 5-methyl-3-hydroxy-hexanoyl-ACP hydro-lyase, EC 4.2.1.59
   5-methyl-3-hydroxy-hexanoyl-ACP -> 5-methyl-trans-hex-2-enoyl-ACP + H2O  (cytosol)

6. 5-methyl-trans-hex-2-enoyl-ACPNAD+ oxidoreductase (A-specific), EC 1.3.1.9
   5-methyl-trans-hex-2-enoyl-ACP + H+ + NADH -> 5-methyl-hexanoyl-ACP + NAD+  (cytosol)
   Genes: HMPREF9583_RS00655

7. 5-methyl-hexanoyl-ACPmalonyl-[acyl-carrier-protein] C-acyltransferase (decarboxylating), EC 2.3.1.41
   5-methyl-hexanoyl-ACP + H+ + Malonyl-[acyl-carrier protein] -> 7-methyl-3-oxo-octanoyl-ACP + acyl carrier protein + CO2  (cytosol)
   Genes: HMPREF9583_RS04090 and HMPREF9583_RS04100

8. 7-methyl-3-oxo-octanoyl-ACPNADP+ oxidoreductase, EC 1.1.1.100
   7-methyl-3-oxo-octanoyl-ACP + H+ + NADPH <-> 7-methyl-3-hydroxy-octanoyl-ACP + NADP+  (cytosol)
   Genes: HMPREF9583_RS08625 or HMPREF9583_RS00660 or HMPREF9583_RS06570

9. 7-methyl-3-hydroxy-octanoyl-ACP hydro-lyase, EC 4.2.1.59
   7-methyl-3-hydroxy-octanoyl-ACP -> 7-methyl-trans-oct-2-enoyl-ACP + H2O  (cytosol)

10. 7-methyl-trans-oct-2-enoyl-ACPNAD+ oxidoreductase (A-specific), EC 1.3.1.9
   7-methyl-trans-oct-2-enoyl-ACP + H+ + NADH -> 7-methyl-octanoyl-ACP + NAD+  (cytosol)
   Genes: HMPREF9583_RS00655

11. 7-methyl-octanoyl-ACPmalonyl-[acyl-carrier-protein] C-acyltransferase (decarboxylating), EC 2.3.1.41
   7-methyl-octanoyl-ACP + H+ + Malonyl-[acyl-carrier protein] -> 9-methyl-3-oxo-decanoyl-ACP + acyl carrier protein + CO2  (cytosol)
   Genes: HMPREF9583_RS04090 and HMPREF9583_RS04100

12. 9-methyl-3-oxo-decanoyl-ACPNADP+ oxidoreductase, EC 1.1.1.100
   9-methyl-3-oxo-decanoyl-ACP + H+ + NADPH <-> 9-methyl-3-hydroxy-decanoyl-ACP + NADP+  (cytosol)
   Genes: HMPREF9583_RS00660 or HMPREF9583_RS08625 or HMPREF9583_RS06570

13. 9-methyl-3-hydroxy-decanoyl-ACP hydro-lyase, EC 4.2.1.59
   9-methyl-3-hydroxy-decanoyl-ACP -> 9-methyl-trans-dec-2-enoyl-ACP + H2O  (cytosol)

14. 9-methyl-trans-dec-2-enoyl-ACPNAD+ oxidoreductase (A-specific), EC 1.3.1.9
   9-methyl-trans-dec-2-enoyl-ACP + H+ + NADH -> 9-methyl-decanoyl-ACP + NAD+  (cytosol)
   Genes: HMPREF9583_RS00655

15. 9-methyl-decanoyl-ACPmalonyl-[acyl-carrier-protein] C-acyltransferase (decarboxylating), EC 2.3.1.41
   9-methyl-decanoyl-ACP + H+ + Malonyl-[acyl-carrier protein] -> 11-methyl-3-oxo-dodecanoyl-ACP + acyl carrier protein + CO2  (cytosol)
   Genes: HMPREF9583_RS04100 and HMPREF9583_RS04090

16. 11-methyl-3-oxo-dodecanoyl-ACPNADP+ oxidoreductase, EC 1.1.1.100
   11-methyl-3-oxo-dodecanoyl-ACP + H+ + NADPH <-> 11-methyl-3-hydroxy-dodecanoyl-ACP + NADP+  (cytosol)
   Genes: HMPREF9583_RS00660 or HMPREF9583_RS08625 or HMPREF9583_RS06570

17. 11-methyl-3-hydroxy-dodecanoyl-ACP hydro-lyase, EC 4.2.1.59
   11-methyl-3-hydroxy-dodecanoyl-ACP -> 11-methyl-trans-dodec-2-enoyl-ACP + H2O  (cytosol)

18. 11-methyl-trans-dodec-2-enoyl-ACPNAD+ oxidoreductase (A-specific), EC 1.3.1.9
   11-methyl-trans-dodec-2-enoyl-ACP + H+ + NADH -> 11-methyl-dodecanoyl-ACP + NAD+  (cytosol)
   Genes: HMPREF9583_RS00655

19. 11-methyl-dodecanoyl-ACPmalonyl-[acyl-carrier-protein] C-acyltransferase (decarboxylating), EC 2.3.1.41
   11-methyl-dodecanoyl-ACP + H+ + Malonyl-[acyl-carrier protein] -> 13-methyl-3-oxo-tetra-decanoyl-ACP + acyl carrier protein + CO2  (cytosol)
   Genes: HMPREF9583_RS04100 and HMPREF9583_RS04090

20. 13-methyl-3-oxo-tetra-decanoyl-ACPNADP+ oxidoreductase, EC 1.1.1.100
   13-methyl-3-oxo-tetra-decanoyl-ACP + H+ + NADPH <-> 13-methyl-3-hydroxy-tetra-decanoyl-ACP + NADP+  (cytosol)
   Genes: HMPREF9583_RS00660 or HMPREF9583_RS08625 or HMPREF9583_RS06570

21. 13-methyl-3-hydroxy-tetra-decanoyl-ACP hydro-lyase, EC 4.2.1.59
   13-methyl-3-hydroxy-tetra-decanoyl-ACP -> 13-methyl-trans-tetra-dec-2-enoyl-ACP + H2O  (cytosol)

22. 13-methyl-trans-tetra-dec-2-enoyl-ACPNAD+ oxidoreductase (A-specific), EC 1.3.1.9
   13-methyl-trans-tetra-dec-2-enoyl-ACP + H+ + NADH -> 13-methyl-tetra-decanoyl-ACP + NAD+  (cytosol)
   Genes: HMPREF9583_RS00655

23. 13-methyl-tetra-decanoyl-ACPmalonyl-[acyl-carrier-protein] C-acyltransferase (decarboxylating), EC 2.3.1.41
   13-methyl-tetra-decanoyl-ACP + H+ + Malonyl-[acyl-carrier protein] -> 15-methyl-3-oxo-hexa-decanoyl-ACP + acyl carrier protein + CO2  (cytosol)
   Genes: HMPREF9583_RS04100 and HMPREF9583_RS04090

24. 15-methyl-3-oxo-hexa-decanoyl-ACPNADP+ oxidoreductase, EC 1.1.1.100
   15-methyl-3-oxo-hexa-decanoyl-ACP + H+ + NADPH <-> 15-methyl-3-hydroxy-hexa-decanoyl-ACP + NADP+  (cytosol)
   Genes: HMPREF9583_RS00660 or HMPREF9583_RS08625 or HMPREF9583_RS06570

25. 15-methyl-3-hydroxy-hexa-decanoyl-ACP hydro-lyase, EC 4.2.1.59
   15-methyl-3-hydroxy-hexa-decanoyl-ACP -> 15-methyl-trans-hexa-dec-2-enoyl-ACP + H2O  (cytosol)

26. 15-methyl-trans-hexa-dec-2-enoyl-ACPNAD+ oxidoreductase (A-specific), EC 1.3.1.9
   15-methyl-trans-hexa-dec-2-enoyl-ACP + H+ + NADH -> 15-methyl-hexa-decanoyl-ACP + NAD+  (cytosol)
   Genes: HMPREF9583_RS00655

27. 4-methyl-3-oxo-hexanoyl-ACPmalonyl-[acyl-carrier-protein] C-acyltransferase (decarboxylating), EC 2.3.1.41
   2-methylbutanoyl-ACP,2-methylbutyryl-ACP + H+ + Malonyl-[acyl-carrier protein] -> 4-methyl-3-oxo-hexanoyl-ACP + acyl carrier protein + CO2  (cytosol)
   Genes: HMPREF9583_RS04100 and HMPREF9583_RS04090

28. 4-methyl-3-oxo-hexanoyl-ACPNADP+ oxidoreductase, EC 1.1.1.100
   4-methyl-3-oxo-hexanoyl-ACP + H+ + NADPH <-> 4-methyl-3-hydroxy-hexanoyl-ACP + NADP+  (cytosol)
   Genes: HMPREF9583_RS00660 or HMPREF9583_RS08625 or HMPREF9583_RS06570

29. 4-methyl-3-hydroxy-hexanoyl-ACP hydro-lyase, EC 4.2.1.59
   4-methyl-3-hydroxy-hexanoyl-ACP -> 4-methyl-trans-hex-2-enoyl-ACP + H2O  (cytosol)

30. 4-methyl-trans-hex-2-enoyl-ACPNAD+ oxidoreductase (A-specific), EC 1.3.1.9
   4-methyl-trans-hex-2-enoyl-ACP + H+ + NADH -> 4-methyl-hexanoyl-ACP + NAD+  (cytosol)
   Genes: HMPREF9583_RS00655

31. 4-methyl-hexanoyl-ACPmalonyl-[acyl-carrier-protein] C-acyltransferase (decarboxylating), EC 2.3.1.41
   4-methyl-hexanoyl-ACP + H+ + Malonyl-[acyl-carrier protein] -> 6-methyl-3-oxo-octanoyl-ACP + acyl carrier protein + CO2  (cytosol)
   Genes: HMPREF9583_RS04090 and HMPREF9583_RS04100

32. 6-methyl-3-oxo-octanoyl-ACPNADP+ oxidoreductase, EC 1.1.1.100
   6-methyl-3-oxo-octanoyl-ACP + H+ + NADPH <-> 6-methyl-3-hydroxy-octanoyl-ACP + NADP+  (cytosol)
   Genes: HMPREF9583_RS08625 or HMPREF9583_RS00660 or HMPREF9583_RS06570

33. 6-methyl-3-hydroxy-octanoyl-ACP hydro-lyase, EC 4.2.1.59
   6-methyl-3-hydroxy-octanoyl-ACP -> 6-methyl-trans-oct-2-enoyl-ACP + H2O  (cytosol)

34. 6-methyl-trans-oct-2-enoyl-ACPNAD+ oxidoreductase (A-specific), EC 1.3.1.9
   6-methyl-trans-oct-2-enoyl-ACP + H+ + NADH -> 6-methyl-octanoyl-ACP + NAD+  (cytosol)
   Genes: HMPREF9583_RS00655

35. 6-methyl-octanoyl-ACPmalonyl-[acyl-carrier-protein] C-acyltransferase (decarboxylating), EC 2.3.1.41
   6-methyl-octanoyl-ACP + H+ + Malonyl-[acyl-carrier protein] -> 8-methyl-3-oxo-decanoyl-ACP + acyl carrier protein + CO2  (cytosol)
   Genes: HMPREF9583_RS04090 and HMPREF9583_RS04100

36. 8-methyl-3-oxo-decanoyl-ACPNADP+ oxidoreductase, EC 1.1.1.100
   8-methyl-3-oxo-decanoyl-ACP + H+ + NADPH <-> 8-methyl-3-hydroxy-decanoyl-ACP + NADP+  (cytosol)
   Genes: HMPREF9583_RS00660 or HMPREF9583_RS08625 or HMPREF9583_RS06570

37. 8-methyl-3-hydroxy-decanoyl-ACP hydro-lyase, EC 4.2.1.59
   8-methyl-3-hydroxy-decanoyl-ACP -> 8-methyl-trans-dec-2-enoyl-ACP + H2O  (cytosol)

38. 8-methyl-trans-dec-2-enoyl-ACPNAD+ oxidoreductase (A-specific), EC 1.3.1.9
   8-methyl-trans-dec-2-enoyl-ACP + H+ + NADH -> 8-methyl-decanoyl-ACP + NAD+  (cytosol)
   Genes: HMPREF9583_RS00655

39. 8-methyl-decanoyl-ACPmalonyl-[acyl-carrier-protein] C-acyltransferase (decarboxylating), EC 2.3.1.41
   8-methyl-decanoyl-ACP + H+ + Malonyl-[acyl-carrier protein] -> 10-methyl-3-oxo-dodecanoyl-ACP + acyl carrier protein + CO2  (cytosol)
   Genes: HMPREF9583_RS04100 and HMPREF9583_RS04090

40. 10-methyl-3-oxo-dodecanoyl-ACPNADP+ oxidoreductase, EC 1.1.1.100
   10-methyl-3-oxo-dodecanoyl-ACP + H+ + NADPH <-> 10-methyl-3-hydroxy-dodecanoyl-ACP + NADP+  (cytosol)
   Genes: HMPREF9583_RS06570 or HMPREF9583_RS08625 or HMPREF9583_RS00660

41. 10-methyl-3-hydroxy-dodecanoyl-ACP hydro-lyase, EC 4.2.1.59
   10-methyl-3-hydroxy-dodecanoyl-ACP -> 10-methyl-trans-dodec-2-enoyl-ACP + H2O  (cytosol)

42. 10-methyl-trans-dodec-2-enoyl-ACPNAD+ oxidoreductase (A-specific), EC 1.3.1.9
   10-methyl-trans-dodec-2-enoyl-ACP + H+ + NADH -> 10-methyl-dodecanoyl-ACP + NAD+  (cytosol)
   Genes: HMPREF9583_RS00655

43. 10-methyl-dodecanoyl-ACPmalonyl-[acyl-carrier-protein] C-acyltransferase (decarboxylating), EC 2.3.1.41
   10-methyl-dodecanoyl-ACP + H+ + Malonyl-[acyl-carrier protein] -> 12-methyl-3-oxo-tetra-decanoyl-ACP + acyl carrier protein + CO2  (cytosol)
   Genes: HMPREF9583_RS04100 and HMPREF9583_RS04090

44. 12-methyl-3-oxo-tetra-decanoyl-ACPNADP+ oxidoreductase, EC 1.1.1.100
   12-methyl-3-oxo-tetra-decanoyl-ACP + H+ + NADPH <-> 12-methyl-3-hydroxy-tetra-decanoyl-ACP + NADP+  (cytosol)
   Genes: HMPREF9583_RS06570 or HMPREF9583_RS08625 or HMPREF9583_RS00660

45. 12-methyl-3-hydroxy-tetra-decanoyl-ACP hydro-lyase, EC 4.2.1.59
   12-methyl-3-hydroxy-tetra-decanoyl-ACP -> 12-methyl-trans-tetra-dec-2-enoyl-ACP + H2O  (cytosol)

46. 12-methyl-trans-tetra-dec-2-enoyl-ACPNAD+ oxidoreductase (A-specific), EC 1.3.1.9
   12-methyl-trans-tetra-dec-2-enoyl-ACP + H+ + NADH -> 12-methyl-tetra-decanoyl-ACP + NAD+  (cytosol)
   Genes: HMPREF9583_RS00655

47. 12-methyl-tetra-decanoyl-ACPmalonyl-[acyl-carrier-protein] C-acyltransferase (decarboxylating), EC 2.3.1.41
   12-methyl-tetra-decanoyl-ACP + H+ + Malonyl-[acyl-carrier protein] -> 14-methyl-3-oxo-hexa-decanoyl-ACP + acyl carrier protein + CO2  (cytosol)
   Genes: HMPREF9583_RS04090 and HMPREF9583_RS04100

48. 14-methyl-3-oxo-hexa-decanoyl-ACPNADP+ oxidoreductase, EC 1.1.1.100
   14-methyl-3-oxo-hexa-decanoyl-ACP + H+ + NADPH <-> 14-methyl-3-hydroxy-hexa-decanoyl-ACP + NADP+  (cytosol)
   Genes: HMPREF9583_RS08625 or HMPREF9583_RS00660 or HMPREF9583_RS06570

49. 14-methyl-3-hydroxy-hexa-decanoyl-ACP hydro-lyase, EC 4.2.1.59
   14-methyl-3-hydroxy-hexa-decanoyl-ACP -> 14-methyl-trans-hexa-dec-2-enoyl-ACP + H2O  (cytosol)

50. 14-methyl-trans-hexa-dec-2-enoyl-ACPNAD+ oxidoreductase (A-specific), EC 1.3.1.9
   14-methyl-trans-hexa-dec-2-enoyl-ACP + H+ + NADH -> 14-methyl-hexa-decanoyl-ACP + NAD+  (cytosol)
   Genes: HMPREF9583_RS00655

51. 10-methyl-trans-undec-2-enoyl-ACPNAD+ oxidoreductase (A-specific), EC 1.3.1.9
   10-methyl-trans-undec-2-enoyl-ACP + H+ + NADH -> 10-methyl-undecanoyl-ACP + NAD+  (cytosol)
   Genes: HMPREF9583_RS00655

52. 10-methyl-undecanoyl-ACPmalonyl-[acyl-carrier-protein] C-acyltransferase (decarboxylating), EC 2.3.1.41
   10-methyl-undecanoyl-ACP + H+ + Malonyl-[acyl-carrier protein] -> 12-methyl-3-oxo-tridecanoyl-ACP + acyl carrier protein + CO2  (cytosol)
   Genes: HMPREF9583_RS04090 and HMPREF9583_RS04100

53. 12-methyl-3-oxo-tridecanoyl-ACPNADP+ oxidoreductase, EC 1.1.1.100
   12-methyl-3-oxo-tridecanoyl-ACP + H+ + NADPH <-> 12-methyl-3-hydroxy-tridecanoyl-ACP + NADP+  (cytosol)
   Genes: HMPREF9583_RS06570 or HMPREF9583_RS00660 or HMPREF9583_RS08625

54. 12-methyl-trans-tridec-2-enoyl-ACPNAD+ oxidoreductase (A-specific), EC 1.3.1.9
   12-methyl-trans-tridec-2-enoyl-ACP + H+ + NADH -> 12-methyl-tridecanoyl-ACP + NAD+  (cytosol)
   Genes: HMPREF9583_RS00655

55. 12-methyl-tridecanoyl-ACPmalonyl-[acyl-carrier-protein] C-acyltransferase (decarboxylating), EC 2.3.1.41
   12-methyl-tridecanoyl-ACP + H+ + Malonyl-[acyl-carrier protein] -> 14-methyl-3-oxo-pentadecanoyl-ACP + acyl carrier protein + CO2  (cytosol)
   Genes: HMPREF9583_RS04100 and HMPREF9583_RS04090

56. 14-methyl-3-oxo-pentadecanoyl-ACPNADP+ oxidoreductase, EC 1.1.1.100
   14-methyl-3-oxo-pentadecanoyl-ACP + H+ + NADPH <-> 14-methyl-3-hydroxy-pentadecanoyl-ACP + NADP+  (cytosol)
   Genes: HMPREF9583_RS08625 or HMPREF9583_RS00660 or HMPREF9583_RS06570

57. 14-methyl-trans-pentadec-2-enoyl-ACPNAD+ oxidoreductase (A-specific), EC 1.3.1.9
   14-methyl-trans-pentadec-2-enoyl-ACP + H+ + NADH -> 14-methyl-pentadecanoyl-ACP + NAD+  (cytosol)
   Genes: HMPREF9583_RS00655

58. 4-methyl-trans-pent-2-enoyl-ACPNAD+ oxidoreductase (A-specific), EC 1.3.1.9
   4-methyl-trans-pent-2-enoyl-ACP + H+ + NADH -> 4-methyl-pentanoyl-ACP + NAD+  (cytosol)
   Genes: HMPREF9583_RS00655

59. 4-methyl-pentanoyl-ACPmalonyl-[acyl-carrier-protein] C-acyltransferase (decarboxylating), EC 2.3.1.41
   4-methyl-pentanoyl-ACP + H+ + Malonyl-[acyl-carrier protein] -> 6-methyl-3-oxo-heptanoyl-ACP + acyl carrier protein + CO2  (cytosol)
   Genes: HMPREF9583_RS04100 and HMPREF9583_RS04090

60. 6-methyl-3-oxo-heptanoyl-ACPNADP+ oxidoreductase, EC 1.1.1.100
   6-methyl-3-oxo-heptanoyl-ACP + H+ + NADPH <-> 6-methyl-3-hydroxy-heptanoyl-ACP + NADP+  (cytosol)
   Genes: HMPREF9583_RS06570 or HMPREF9583_RS00660 or HMPREF9583_RS08625

61. 6-methyl-trans-hept-2-enoyl-ACPNAD+ oxidoreductase (A-specific), EC 1.3.1.9
   6-methyl-trans-hept-2-enoyl-ACP + H+ + NADH -> 6-methyl-heptanoyl-ACP + NAD+  (cytosol)
   Genes: HMPREF9583_RS00655

62. 6-methyl-heptanoyl-ACPmalonyl-[acyl-carrier-protein] C-acyltransferase (decarboxylating), EC 2.3.1.41
   6-methyl-heptanoyl-ACP + H+ + Malonyl-[acyl-carrier protein] -> 8-methyl-3-oxo-nonanoyl-ACP + acyl carrier protein + CO2  (cytosol)
   Genes: HMPREF9583_RS04100 and HMPREF9583_RS04090

63. 8-methyl-3-oxo-nonanoyl-ACPNADP+ oxidoreductase, EC 1.1.1.100
   8-methyl-3-oxo-nonanoyl-ACP + H+ + NADPH <-> 8-methyl-3-hydroxy-nonanoyl-ACP + NADP+  (cytosol)
   Genes: HMPREF9583_RS06570 or HMPREF9583_RS08625 or HMPREF9583_RS00660

64. 8-methyl-trans-non-2-enoyl-ACPNAD+ oxidoreductase (A-specific), EC 1.3.1.9
   8-methyl-trans-non-2-enoyl-ACP + H+ + NADH -> 8-methyl-nonanoyl-ACP + NAD+  (cytosol)
   Genes: HMPREF9583_RS00655

65. 8-methyl-nonanoyl-ACPmalonyl-[acyl-carrier-protein] C-acyltransferase (decarboxylating), EC 2.3.1.41
   8-methyl-nonanoyl-ACP + H+ + Malonyl-[acyl-carrier protein] -> 10-methyl-3-oxo-undecanoyl-ACP + acyl carrier protein + CO2  (cytosol)
   Genes: HMPREF9583_RS04100 and HMPREF9583_RS04090

66. 10-methyl-3-oxo-undecanoyl-ACPNADP+ oxidoreductase, EC 1.1.1.100
   10-methyl-3-oxo-undecanoyl-ACP + H+ + NADPH <-> 10-methyl-3-hydroxy-undecanoyl-ACP + NADP+  (cytosol)
   Genes: HMPREF9583_RS06570 or HMPREF9583_RS00660 or HMPREF9583_RS08625

67. 3-hydroxyacyl-CoA dehydratase (3-hydroxybutanoyl-CoA), EC 4.2.1.17
   (S)-3-hydroxybutanoyl-CoA(4-) <-> crotonoyl-CoA(4-) + H2O  (cytosol)
   Genes: WP_002515985.1

68. 3-hydroxyacyl-CoA dehydratase (3-hydroxyisobutyryl-CoA), EC 4.2.1.17
   2-Methylprop-2-enoyl-CoA + H2O -> (S)-3-Hydroxyisobutyryl-CoA  (cytosol)
   Genes: WP_002515985.1

69. 3-hydroxyacyl-CoA dehydratase (3-hydroxyoctanoyl-CoA), EC 4.2.1.17
   (S)-3-Hydroxyoctanoyl-CoA <-> H2O + trans-Oct-2-enoyl-CoA  (cytosol)
   Genes: WP_002515985.1

70. 3-hydroxyacyl-CoA dehydratase (3-hydroxydecanoyl-CoA), EC 4.2.1.17
   (S)-3-Hydroxydecanoyl-CoA <-> trans-Dec-2-enoyl-CoA + H2O  (cytosol)
   Genes: WP_002515985.1

71. 3-hydroxyacyl-CoA dehydratase (3-hydroxydodecanoyl-CoA), EC 4.2.1.17
   (S)-3-Hydroxydodecanoyl-CoA <-> trans-Dodec-2-enoyl-CoA + H2O  (cytosol)
   Genes: WP_002515985.1

72. 3-hydroxyacyl-CoA dehydratase (3-hydroxytetradecanoyl-CoA), EC 4.2.1.17
   (S)-3-Hydroxytetradecanoyl-CoA <-> H2O + trans-Tetradec-2-enoyl-CoA  (cytosol)
   Genes: WP_002515985.1

73. 3-hydroxyacyl-CoA dehydratase (3-hydroxyhexadecanoyl-CoA), EC 4.2.1.17
   (S)-3-Hydroxyhexadecanoyl-CoA <-> H2O + trans-Hexadec-2-enoyl-CoA  (cytosol)
   Genes: WP_002515985.1

74. 2-Methylprop-2-enoyl-CoA (2-Methylbut-2-enoyl-CoA), EC 4.2.1.17
   2-methylcrotonoyl-CoA(4-) + H2O <-> (2S,3S)-3-hydroxy-2-methylbutanoyl-CoA(4-)  (cytosol)
   Genes: WP_002515985.1

75. Fatty-Acid- Coenzyme A Ligase (Tetradecanoate), EC 6.2.1.3
   ATP + CoA + tetradecanoate (n-C14:0) -> AMP + Diphosphate + Tetradecanoyl-CoA (n-C14:0CoA)  (cytosol)
   Genes: HMPREF9583_RS06995 or HMPREF9583_RS07365 or HMPREF9583_RS00995

76. C160 Fatty Acid Activation, EC 6.2.1.3
   ATP + CoA + Hexadecanoate (n-C16:0) -> AMP + Palmitoyl-CoA (n-C16:0CoA) + Diphosphate  (cytosol)
   Genes: HMPREF9583_RS06995 or HMPREF9583_RS07365 or HMPREF9583_RS00995

77. Fatty-Acid- Coenzyme A Ligase (Hexadecenoate)
   ATP + CoA + Hexadecenoate (n-C16:1) <-> AMP + Hexadecenoyl-CoA (n-C16:1CoA) + Diphosphate  (cytosol)
   Genes: HMPREF9583_RS00995 or HMPREF9583_RS07365 or HMPREF9583_RS06995

78. C180 Fatty Acid Activation, EC 6.2.1.3
   ATP + CoA + octadecanoate (n-C18:0) -> AMP + Diphosphate + Stearoyl-CoA (n-C18:0CoA)  (cytosol)
   Genes: HMPREF9583_RS06995 or HMPREF9583_RS07365 or HMPREF9583_RS00995

79. C181 Fatty Acid Activation, EC 6.2.1.3
   ATP + CoA + octadecenoate (n-C18:1) -> AMP + Octadecenoyl-CoA (n-C18:1CoA) + Diphosphate  (cytosol)
   Genes: HMPREF9583_RS07365 or HMPREF9583_RS06995 or HMPREF9583_RS00995

80. fatty-acid--CoA ligase (ANTEISO15), EC 6.2.1.3
   ATP + CoA + Fatty acid (Anteiso-C15:0) <-> fa4coa,Anteiso-C15:0 CoA Anteisopentadecanoyl-CoA + AMP + Diphosphate  (cytosol)
   Genes: HMPREF9583_RS06995 or HMPREF9583_RS07365 or HMPREF9583_RS00995

81. fatty-acid--CoA ligase (ANTEISO17), EC 6.2.1.3
   ATP + CoA + Fatty acid (Anteiso-C17:0) <-> fa12coa,Anteiso-C17:0 CoA Anteisoheptadecanoyl-CoA + AMP + Diphosphate  (cytosol)
   Genes: HMPREF9583_RS07365 or HMPREF9583_RS06995 or HMPREF9583_RS00995

82. fatty-acid--CoA ligase (ISO14), EC 6.2.1.3
   ATP + CoA + Fatty acid (Iso-C14:0) <-> AMP + fa1coa,Iso-C14:0 CoA Isotetradecanoyl-CoA + Diphosphate  (cytosol)
   Genes: HMPREF9583_RS07365 or HMPREF9583_RS06995 or HMPREF9583_RS00995

83. fatty-acid--CoA ligase (ISO15), EC 6.2.1.3
   ATP + CoA + Fatty acid (Iso-C15:0) <-> AMP + fa3coa,Iso-C15:0 CoA Isopentadecanoyl-CoA + Diphosphate  (cytosol)
   Genes: HMPREF9583_RS06995 or HMPREF9583_RS07365 or HMPREF9583_RS00995

84. fatty-acid--CoA ligase (ISO16), EC 6.2.1.3
   ATP + CoA + Fatty acid (iso-C16:0) <-> AMP + fa6coa,Iso-C16:0 CoA Isohexadecanoyl-CoA + Diphosphate  (cytosol)
   Genes: HMPREF9583_RS06995 or HMPREF9583_RS07365 or HMPREF9583_RS00995

85. fatty-acid--CoA ligase (ISO17), EC 6.2.1.3
   ATP + CoA + Fatty acid (Iso-C17:0) <-> AMP + fa11coa, Iso-C17:0 CoA Isoheptadecanoyl-CoA + Diphosphate  (cytosol)
   Genes: HMPREF9583_RS00995 or HMPREF9583_RS07365 or HMPREF9583_RS06995

86. beta-ketoacyl-ACP synthase, EC 2.3.1.41
   Acetyl-ACP + H+ + Malonyl-[acyl-carrier protein] -> acyl carrier protein + Acetoacetyl-ACP + CO2  (cytosol)
   Genes: HMPREF9583_RS04090 and HMPREF9583_RS04100

87. 3-oxoacyl-[acyl-carrier-protein] reductase (n-C4:0), EC 1.1.1.100
   Acetoacetyl-ACP + H+ + NADPH <-> (3R)-3-Hydroxyacyl-[acyl-carrier protein] + NADP+  (cytosol)
   Genes: HMPREF9583_RS08625 or HMPREF9583_RS00660 or HMPREF9583_RS06570

88. 3-hydroxyacyl-[acyl-carrier-protein] dehydratase (n-C4:0), EC 4.2.1.59
   (3R)-3-Hydroxyacyl-[acyl-carrier protein] -> But-2-enoyl-[acyl-carrier protein] + H2O  (cytosol)

89. enoyl-[acyl-carrier-protein] reductase (NADH) (n-C4:0), EC 1.3.1.9
   But-2-enoyl-[acyl-carrier protein] + H+ + NADH -> Butyryl-ACP (n-C4:0ACP) + NAD+  (cytosol)
   Genes: HMPREF9583_RS00655

90. 3-oxoacyl-[acyl-carrier-protein] synthase (n-C6:0), EC 2.3.1.41
   Butyryl-ACP (n-C4:0ACP) + H+ + Malonyl-[acyl-carrier protein] -> 3-Oxohexanoyl-[acyl-carrier protein] + acyl carrier protein + CO2  (cytosol)
   Genes: HMPREF9583_RS04090 and HMPREF9583_RS04100

91. 3-oxoacyl-[acyl-carrier-protein] reductase (n-C6:0), EC 1.1.1.100
   3-Oxohexanoyl-[acyl-carrier protein] + H+ + NADPH <-> (R)-3-Hydroxyhexanoyl-[acyl-carrier protein] + NADP+  (cytosol)
   Genes: HMPREF9583_RS06570 or HMPREF9583_RS00660 or HMPREF9583_RS08625

92. 3-hydroxyacyl-[acyl-carrier-protein] dehydratase (n-C6:0), EC 4.2.1.59
   (R)-3-Hydroxyhexanoyl-[acyl-carrier protein] -> H2O + trans-Hex-2-enoyl-[acyl-carrier protein]  (cytosol)

93. enoyl-[acyl-carrier-protein] reductase (NADH) (n-C6:0), EC 1.3.1.9
   H+ + NADH + trans-Hex-2-enoyl-[acyl-carrier protein] -> Hexanoyl-ACP (n-C6:0ACP) + NAD+  (cytosol)
   Genes: HMPREF9583_RS00655

94. 3-oxoacyl-[acyl-carrier-protein] synthase (n-C8:0), EC 2.3.1.41
   H+ + Hexanoyl-ACP (n-C6:0ACP) + Malonyl-[acyl-carrier protein] -> 3-Oxooctanoyl-[acyl-carrier protein] + acyl carrier protein + CO2  (cytosol)
   Genes: HMPREF9583_RS04100 and HMPREF9583_RS04090

95. 3-oxoacyl-[acyl-carrier-protein] reductase (n-C8:0), EC 1.1.1.100
   3-Oxooctanoyl-[acyl-carrier protein] + H+ + NADPH <-> (R)-3-Hydroxyoctanoyl-[acyl-carrier protein] + NADP+  (cytosol)
   Genes: HMPREF9583_RS06570 or HMPREF9583_RS08625 or HMPREF9583_RS00660

96. 3-hydroxyacyl-[acyl-carrier-protein] dehydratase (n-C8:0), EC 4.2.1.59
   (R)-3-Hydroxyoctanoyl-[acyl-carrier protein] -> H2O + trans-Oct-2-enoyl-[acyl-carrier protein]  (cytosol)

97. enoyl-[acyl-carrier-protein] reductase (NADH) (n-C8:0), EC 1.3.1.9
   H+ + NADH + trans-Oct-2-enoyl-[acyl-carrier protein] -> NAD+ + Octanoyl-ACP (n-C8:0ACP)  (cytosol)
   Genes: HMPREF9583_RS00655

98. 3-oxoacyl-[acyl-carrier-protein] synthase (n-C10:0), EC 2.3.1.41
   H+ + Malonyl-[acyl-carrier protein] + Octanoyl-ACP (n-C8:0ACP) -> 3-Oxodecanoyl-[acyl-carrier protein] + acyl carrier protein + CO2  (cytosol)
   Genes: HMPREF9583_RS04100 and HMPREF9583_RS04090

99. 3-oxoacyl-[acyl-carrier-protein] reductase (n-C10:0), EC 1.1.1.100
   3-Oxodecanoyl-[acyl-carrier protein] + H+ + NADPH <-> (R)-3-Hydroxydecanoyl-[acyl-carrier protein] + NADP+  (cytosol)
   Genes: HMPREF9583_RS08625 or HMPREF9583_RS00660 or HMPREF9583_RS06570

100. 3-hydroxyacyl-[acyl-carrier-protein] dehydratase (n-C10:0), EC 4.2.1.59
   (R)-3-Hydroxydecanoyl-[acyl-carrier protein] -> H2O + trans-Dec-2-enoyl-[acyl-carrier protein]  (cytosol)

101. enoyl-[acyl-carrier-protein] reductase (NADH) (n-C10:0), EC 1.3.1.9
   H+ + NADH + trans-Dec-2-enoyl-[acyl-carrier protein] -> Decanoyl-ACP (n-C10:0ACP) + NAD+  (cytosol)
   Genes: HMPREF9583_RS00655

102. 3-oxoacyl-[acyl-carrier-protein] synthase (n-C12:0), EC 2.3.1.41
   Decanoyl-ACP (n-C10:0ACP) + H+ + Malonyl-[acyl-carrier protein] -> 3-Oxododecanoyl-[acyl-carrier protein] + acyl carrier protein + CO2  (cytosol)
   Genes: HMPREF9583_RS04090 and HMPREF9583_RS04100

103. 3-oxoacyl-[acyl-carrier-protein] reductase (n-C12:0), EC 1.1.1.100
   3-Oxododecanoyl-[acyl-carrier protein] + H+ + NADPH <-> (R)-3-Hydroxydodecanoyl-[acyl-carrier protein] + NADP+  (cytosol)
   Genes: HMPREF9583_RS06570 or HMPREF9583_RS08625 or HMPREF9583_RS00660

104. 3-hydroxyacyl-[acyl-carrier-protein] dehydratase (n-C12:0), EC 4.2.1.59
   (R)-3-Hydroxydodecanoyl-[acyl-carrier protein] -> H2O + trans-Dodec-2-enoyl-[acyl-carrier protein]  (cytosol)

105. enoyl-[acyl-carrier-protein] reductase (NADH) (n-C12:0), EC 1.3.1.9
   H+ + NADH + trans-Dodec-2-enoyl-[acyl-carrier protein] -> Dodecanoyl-ACP (n-C12:0ACP) + NAD+  (cytosol)
   Genes: HMPREF9583_RS00655

106. 3-oxoacyl-[acyl-carrier-protein] synthase (n-C14:0), EC 2.3.1.41
   Dodecanoyl-ACP (n-C12:0ACP) + H+ + Malonyl-[acyl-carrier protein] -> 3-Oxotetradecanoyl-[acyl-carrier protein] + acyl carrier protein + CO2  (cytosol)
   Genes: HMPREF9583_RS04090 and HMPREF9583_RS04100

107. 3-oxoacyl-[acyl-carrier-protein] reductase (n-C14:0), EC 1.1.1.100
   3-Oxotetradecanoyl-[acyl-carrier protein] + H+ + NADPH <-> (R)-3-Hydroxytetradecanoyl-[acyl-carrier protein] + NADP+  (cytosol)
   Genes: HMPREF9583_RS00660 or HMPREF9583_RS08625 or HMPREF9583_RS06570

108. 3-hydroxyacyl-[acyl-carrier-protein] dehydratase (n-C14:0), EC 4.2.1.59
   (R)-3-Hydroxytetradecanoyl-[acyl-carrier protein] -> H2O + trans-Tetradec-2-enoyl-[acyl-carrier protein]  (cytosol)

109. enoyl-[acyl-carrier-protein] reductase (NADH) (n-C14:0), EC 1.3.1.9
   H+ + NADH + trans-Tetradec-2-enoyl-[acyl-carrier protein] -> Myristoyl-ACP (n-C14:0ACP) + NAD+  (cytosol)
   Genes: HMPREF9583_RS00655

110. 3-oxoacyl-[acyl-carrier-protein] synthase (n-C16:0), EC 2.3.1.41
   H+ + Malonyl-[acyl-carrier protein] + Myristoyl-ACP (n-C14:0ACP) -> 3-Oxohexadecanoyl-[acyl-carrier protein] + acyl carrier protein + CO2  (cytosol)
   Genes: HMPREF9583_RS04090 and HMPREF9583_RS04100

111. 3-oxoacyl-[acyl-carrier-protein] reductase (n-C16:0), EC 1.1.1.100
   3-Oxohexadecanoyl-[acyl-carrier protein] + H+ + NADPH <-> R-3-hydroxypalmitoyl-[acyl-carrier protein] + NADP+  (cytosol)
   Genes: HMPREF9583_RS06570 or HMPREF9583_RS08625 or HMPREF9583_RS00660

112. 3-hydroxyacyl-[acyl-carrier-protein] dehydratase (n-C16:0), EC 4.2.1.59
   R-3-hydroxypalmitoyl-[acyl-carrier protein] -> H2O + trans-Hexadec-2-enoyl-[acyl-carrier protein]  (cytosol)

113. enoyl-[acyl-carrier-protein] reductase (NADH) (n-C16:0), EC 1.3.1.9
   H+ + NADH + trans-Hexadec-2-enoyl-[acyl-carrier protein] -> NAD+ + Palmitoyl-ACP (n-C16:0ACP)  (cytosol)
   Genes: HMPREF9583_RS00655

114. 3-oxoacyl-[acyl-carrier-protein] synthase (n-C18:0), EC 2.3.1.41
   H+ + Malonyl-[acyl-carrier protein] + Palmitoyl-ACP (n-C16:0ACP) -> 3-Oxooctadecanoyl-[acyl-carrier protein] + acyl carrier protein + CO2  (cytosol)
   Genes: HMPREF9583_RS04090 and HMPREF9583_RS04100

115. 3-oxoacyl-[acyl-carrier-protein] reductase (n-C18:0), EC 1.1.1.100
   3-Oxooctadecanoyl-[acyl-carrier protein] + H+ + NADPH <-> (R)-3-Hydroxyoctadecanoyl-[acyl-carrier protein] + NADP+  (cytosol)
   Genes: HMPREF9583_RS08625 or HMPREF9583_RS00660 or HMPREF9583_RS06570

116. 3-hydroxyacyl-[acyl-carrier-protein] dehydratase (n-C18:0), EC 4.2.1.59
   (R)-3-Hydroxyoctadecanoyl-[acyl-carrier protein] -> H2O + trans-octadec-2-enoyl-[acyl-carrier protein]  (cytosol)

117. enoyl-[acyl-carrier-protein] reductase (NADH) (n-C18:0), EC 1.3.1.9
   H+ + NADH + trans-octadec-2-enoyl-[acyl-carrier protein] -> NAD+ + Octadecanoyl-ACP (n-C18:0ACP)  (cytosol)
   Genes: HMPREF9583_RS00655